A KEGG organism pathway
Organism: Corynebacterium pseudotuberculosis FRC41 (Prokaryotes > Bacteria > Actinomycetota > Corynebacterium)
Genes are placed on KEGG's reference pathway by orthology. The organism may not use every step.

Reaction sequence 1:
(1) D-Fructose 6-phosphate => D-Glucosamine 6-phosphate. L-Glutamine + D-Fructose 6-phosphate <=> L-Glutamate + D-Glucosamine 6-phosphate (R00768, EC 2.6.1.16). Catalysed by glutamine---fructose-6-phosphate transaminase (isomerizing): glmS (CPFRC_07610).
(2) D-Glucosamine 6-phosphate => alpha-D-Glucosamine 1-phosphate. alpha-D-Glucosamine 1-phosphate <=> D-Glucosamine 6-phosphate (R02060, EC 5.4.2.10). Catalysed by phosphoglucosamine mutase: CPFRC_02065.
(3) alpha-D-Glucosamine 1-phosphate => N-Acetyl-alpha-D-glucosamine 1-phosphate. Acetyl-CoA + alpha-D-Glucosamine 1-phosphate <=> CoA + N-Acetyl-alpha-D-glucosamine 1-phosphate (R05332, EC 2.3.1.157). Catalysed by bifunctional UDP-N-acetylglucosamine pyrophosphorylase / glucosamine-1-phosphate N-acetyltransferase: glmU (CPFRC_03545).
(4) N-Acetyl-alpha-D-glucosamine 1-phosphate => UDP-N-acetyl-alpha-D-glucosamine. UTP + N-Acetyl-alpha-D-glucosamine 1-phosphate <=> Diphosphate + UDP-N-acetyl-alpha-D-glucosamine (R00416, EC 2.7.7.23). Catalysed by bifunctional UDP-N-acetylglucosamine pyrophosphorylase / glucosamine-1-phosphate N-acetyltransferase: glmU.
(5) UDP-N-acetyl-alpha-D-glucosamine => UDP-N-acetyl-3-(1-carboxyvinyl)-D-glucosamine. Phosphoenolpyruvate + UDP-N-acetyl-alpha-D-glucosamine <=> UDP-N-acetyl-3-(1-carboxyvinyl)-D-glucosamine + Orthophosphate (R00660, EC 2.5.1.7). Catalysed by UDP-N-acetylglucosamine 1-carboxyvinyltransferase: murA (CPFRC_08560).
(6) UDP-N-acetyl-3-(1-carboxyvinyl)-D-glucosamine => UDP-N-acetylmuramate. UDP-N-acetylmuramate + NAD+ <=> UDP-N-acetyl-3-(1-carboxyvinyl)-D-glucosamine + NADH + H+ (R03191, EC 1.3.1.98). Catalysed by UDP-N-acetylmuramate dehydrogenase: CPFRC_01310. Alternatively: UDP-N-acetylmuramate + NADP+ <=> UDP-N-acetyl-3-(1-carboxyvinyl)-D-glucosamine + NADPH + H+ (R03192, EC 1.3.1.98). Catalysed by UDP-N-acetylmuramate dehydrogenase: CPFRC_01310.

Reaction sequence 2:
(1) alpha-D-Glucose => alpha-D-Glucose 6-phosphate. ATP + alpha-D-Glucose <=> ADP + alpha-D-Glucose 6-phosphate (R01786, EC 2.7.1.2). Catalysed by glucokinase: CPFRC_07140, CPFRC_10415. Alternatively: Polyphosphate + alpha-D-Glucose <=> Polyphosphate + alpha-D-Glucose 6-phosphate (R02189, EC 2.7.1.63). Catalysed by polyphosphate glucokinase: CPFRC_06100.
(2) alpha-D-Glucose 6-phosphate => D-Glucose 1-phosphate. D-Glucose 1-phosphate <=> alpha-D-Glucose 6-phosphate (R00959, EC 5.4.2.2). Catalysed by phosphoglucomutase: CPFRC_08515.
(3) D-Glucose 1-phosphate => UDP-glucose. UTP + D-Glucose 1-phosphate <=> Diphosphate + UDP-glucose (R00289, EC 2.7.7.9). Catalysed by UTP--glucose-1-phosphate uridylyltransferase: CPFRC_03360.

Reaction sequence 3:
(1) D-Glucose 1-phosphate => dTDP-glucose. dTTP + D-Glucose 1-phosphate <=> Diphosphate + dTDP-glucose (R02328, EC 2.7.7.24). Catalysed by glucose-1-phosphate thymidylyltransferase: rfbA (CPFRC_01200).
(2) dTDP-glucose => dTDP-4-oxo-6-deoxy-D-glucose. dTDP-glucose <=> dTDP-4-oxo-6-deoxy-D-glucose + H2O (R06513, EC 4.2.1.46). Catalysed by dTDP-glucose 4,6-dehydratase: rfbB (CPFRC_01210).
(3) dTDP-4-oxo-6-deoxy-D-glucose <=> dTDP-4-dehydro-beta-L-rhamnose (R06514, EC 5.1.3.13). Catalysed by dTDP-4-dehydrorhamnose 3,5-epimerase/reductase: rfbD (CPFRC_01205).
(4) dTDP-4-dehydro-beta-L-rhamnose => dTDP-L-rhamnose. dTDP-L-rhamnose + NADP+ <=> dTDP-4-dehydro-beta-L-rhamnose + NADPH + H+ (R02777, EC 1.1.1.133). Catalysed by dTDP-4-dehydrorhamnose 3,5-epimerase/reductase: rfbD.

Reaction sequence 4:
(1) D-Fructose 6-phosphate <=> D-Mannose 6-phosphate. D-Mannose 6-phosphate <=> D-Fructose 6-phosphate (R00772, EC 5.3.1.8). Catalysed by mannose-6-phosphate isomerase: manA (CPFRC_02570).
(2) D-Mannose 6-phosphate <=> D-Mannose 1-phosphate (R01818, EC 5.4.2.8). Catalysed by phosphomannomutase: CPFRC_00850, CPFRC_02390, CPFRC_02560.
(3) D-Mannose 1-phosphate => GDP-mannose. GTP + D-Mannose 1-phosphate <=> Diphosphate + GDP-mannose (R00885, EC 2.7.7.13). Catalysed by mannose-1-phosphate guanylyltransferase: CPFRC_02535.

Reaction sequence 5:
(1) alpha-D-Galactose => alpha-D-Galactose 1-phosphate. ATP + alpha-D-Galactose <=> ADP + alpha-D-Galactose 1-phosphate (R01092, EC 2.7.1.6). Catalysed by galactokinase: galK (CPFRC_04070), CPFRC_07485.
(2) alpha-D-Galactose 1-phosphate => UDP-alpha-D-galactose. UDP-glucose + alpha-D-Galactose 1-phosphate <=> D-Glucose 1-phosphate + UDP-alpha-D-galactose (R00955, EC 2.7.7.12). Catalysed by UDPglucose--hexose-1-phosphate uridylyltransferase: galT (CPFRC_04065).

Reaction sequence 6:
(1) UDP-glucose <=> UDP-alpha-D-galactose (R00291, EC 5.1.3.2). Catalysed by UDP-glucose 4-epimerase: galE (CPFRC_06150).
(2) UDP-alpha-D-galactose <=> UDP-alpha-D-galactofuranose (R00505, EC 5.4.99.9). Catalysed by UDP-galactopyranose mutase: glf (CPFRC_09955).

Further reactions:
* UDP-glucose => UDP-glucuronate. UDP-glucose + H2O + 2 NAD+ <=> UDP-glucuronate + 2 NADH + 2 H+ (R00286, EC 1.1.1.22). Catalysed by UDPglucose 6-dehydrogenase: CPFRC_09765.
* D-Glucose 1-phosphate => ADP-glucose. ATP + D-Glucose 1-phosphate <=> Diphosphate + ADP-glucose (R00948, EC 2.7.7.27). Catalysed by glucose-1-phosphate adenylyltransferase: glgC (CPFRC_03965).
* alpha-D-Glucose 6-phosphate <=> D-Fructose 6-phosphate (R13199, EC 5.3.1.9). Catalysed by glucose-6-phosphate isomerase: CPFRC_03215.
* UDP-L-arabinose <=> UDP-L-arabinofuranose (R09009, EC 5.4.99.9). Catalysed by UDP-galactopyranose mutase: glf.

This pathway is Biosynthesis of nucleotide sugars - Corynebacterium pseudotuberculosis FRC41.
KEGG pathway cpu01250
Class: Pathway map

Modules complete in this genome:
* UDP-Glc biosynthesis, Glc => UDP-Glc (M00549)
* UDP-Gal biosynthesis, Gal => UDP-Gal (M00554)
* dTDP-L-Rha biosynthesis, Glc-1P => dTDP-L-Rha (M00793)
* UDP-GlcNAc biosynthesis, prokaryotes, Fru-6P => UDP-GlcNAc (M00909)
* UDP-MurNAc biosynthesis, Fru-6P => UDP-MurNAc (M00995)
* UDP-Galf biosynthesis, UDP-Glc => UDP-Galf (M01004)
* GDP-Man biosynthesis, Fru-6P => GDP-Man (M01000)
